Pathway: Carbon fixation pathways in prokaryotes - Mycoplasma mycoides subsp. capri LC 95010
KEGG pathway mml00720
Organism: Mycoplasma mycoides subsp. capri LC 95010 (Prokaryotes > Bacteria > Mycoplasmatota > Mycoplasma)
The steps and any description are KEGG's general ones. This genome's genes are matched to them by orthology.
Class: Metabolism > Energy metabolism

Phosphate acetyltransferase-acetate kinase pathway, acetyl-CoA => acetate (module M00579, complete in this genome):
Step 1: Acetyl-CoA <=> Acetyl phosphate. Acetyl-CoA + Orthophosphate <=> CoA + Acetyl phosphate (R00230, EC 2.3.1.8). Catalysed by phosphate acetyltransferase: pta (MLC_2680).
Step 2: Acetyl phosphate <=> Acetate. ATP + Acetate <=> ADP + Acetyl phosphate (R00315, EC 2.7.2.1). Catalysed by acetate kinase: ackA (MLC_2670).

Further reactions:
  10-Formyltetrahydrofolate => 5,10-Methenyltetrahydrofolate. 5,10-Methenyltetrahydrofolate + H2O <=> 10-Formyltetrahydrofolate + H+ (R01655, EC 3.5.4.9). Catalysed by methylenetetrahydrofolate dehydrogenase (NADP+) / methenyltetrahydrofolate cyclohydrolase: folD (MLC_7060).
  5,10-Methenyltetrahydrofolate => 5,10-Methylenetetrahydrofolate. 5,10-Methylenetetrahydrofolate + NADP+ <=> 5,10-Methenyltetrahydrofolate + NADPH (R01220, EC 1.5.1.5). Catalysed by methylenetetrahydrofolate dehydrogenase (NADP+) / methenyltetrahydrofolate cyclohydrolase: folD.

Modules complete in this genome:
  Phosphate acetyltransferase-acetate kinase pathway, acetyl-CoA => acetate (M00579)
